Galactose metabolism in Enterococcus faecium VAN 342
Subsystem of AGORA2 Enterococcus faecium VAN 342, a genome-scale metabolic model of Enterococcus faecium VAN 342, version 2.01. It holds 10 reactions and 10 genes.

1. 6-phospho-beta-galactosidase, EC 3.2.1.85
   H2O + Lactose 6-phosphate <-> 6-Phospho-D-galactose + D-glucose  (cytosol)

2. 6-phospho-beta-galactosidase, EC 3.2.1.85
   H2O + Lactose 6-phosphate <-> 6-Phospho-D-galactose + beta D-glucose  (cytosol)
   Genes: SKY_RS03640

3. galactose-6-phosphate isomerase, EC 5.3.1.26
   6-Phospho-D-galactose <-> D-Tagatose 6-phosphate  (cytosol)

4. b-galactosidase, EC 3.2.1.23
   H2O + Lactose -> D-Galactose + D-glucose  (cytosol)
   Genes: SKY_RS16925 or SKY_RS16930

5. Galactokinase, EC 2.7.1.6
   ATP + D-Galactose -> ADP + D-galactopyranose 1-phosphate + H+  (cytosol)
   Genes: SKY_RS13875

6. Galactose-1-Phosphate Uridylyltransferase, EC 2.7.7.10, 2.7.7.64
   D-galactopyranose 1-phosphate + H+ + UTP <-> Diphosphate + UDP-D-galactose(2-)  (cytosol)
   Genes: SKY_RS16455

7. UDPglucose 4-Epimerase, EC 5.1.3.2
   UDPglucose <-> UDP-D-galactose(2-)  (cytosol)
   Genes: SKY_RS10295 or SKY_RS16450

8. UDPglucose-Hexose-1-Phosphate Uridylyltransferase, EC 2.7.7.12
   D-galactopyranose 1-phosphate + UDPglucose <-> D-Glucose 1-phosphate + UDP-D-galactose(2-)  (cytosol)

9. UTP-Glucose-1-Phosphate Uridylyltransferase, EC 2.7.7.9
   D-Glucose 1-phosphate + H+ + UTP <-> Diphosphate + UDPglucose  (cytosol)
   Genes: SKY_RS15485 or SKY_RS12460

10. Tagatose-bisphosphate aldolase, EC 4.1.2.40
   D-Tagatose 1,6-biphosphate <-> Dihydroxyacetone phosphate + Glyceraldehyde 3-phosphate  (cytosol)
   Genes: SKY_RS15770